A KEGG organism pathway
Organism: Veillonella rogosae (Prokaryotes > Bacteria > other Bacillota > Veillonella)
Genes are placed on KEGG's reference pathway by orthology. The organism may not use every step.

## Reaction sequence 1
(1) Pyruvate => (S)-2-Acetolactate. (S)-2-Acetolactate + CO2 <=> 2 Pyruvate (R00226, EC 2.2.1.6). Catalysed by acetolactate synthase I/II/III large subunit: ilvB (OKW85_02720), ilvB (OKW85_07475); acetolactate synthase I/III small subunit: ilvN (OKW85_02725), ilvN (OKW85_07470).
(2) (S)-2-Acetolactate <=> 3-Hydroxy-3-methyl-2-oxobutanoic acid (R05071, EC 1.1.1.86). Catalysed by ketol-acid reductoisomerase: ilvC (OKW85_07460).
(3) 3-Hydroxy-3-methyl-2-oxobutanoic acid => (R)-2,3-Dihydroxy-3-methylbutanoate. (R)-2,3-Dihydroxy-3-methylbutanoate + NADP+ <=> 3-Hydroxy-3-methyl-2-oxobutanoic acid + NADPH + H+ (R04440, EC 1.1.1.86). Catalysed by ketol-acid reductoisomerase: ilvC.
Alternative to steps 2-3: (S)-2-Acetolactate => (R)-2,3-Dihydroxy-3-methylbutanoate. (R)-2,3-Dihydroxy-3-methylbutanoate + NADP+ <=> (S)-2-Acetolactate + NADPH + H+ (R04439, EC 1.1.1.86). Catalysed by ketol-acid reductoisomerase: ilvC.
(4) (R)-2,3-Dihydroxy-3-methylbutanoate => 3-Methyl-2-oxobutanoic acid. (R)-2,3-Dihydroxy-3-methylbutanoate <=> 3-Methyl-2-oxobutanoic acid + H2O (R04441, EC 4.2.1.9). Catalysed by dihydroxy-acid dehydratase: ilvD (OKW85_07485).
(5) 3-Methyl-2-oxobutanoic acid <=> L-Valine. L-Valine + 2-Oxoglutarate <=> 3-Methyl-2-oxobutanoic acid + L-Glutamate (R01214, EC 2.6.1.42). Catalysed by branched-chain amino acid aminotransferase: OKW85_05780.
(6) New starting compound: 2-Oxobutanoate => (S)-2-Aceto-2-hydroxybutanoate. Pyruvate + 2-Oxobutanoate <=> (S)-2-Aceto-2-hydroxybutanoate + CO2 (R08648, EC 2.2.1.6). Catalysed by acetolactate synthase I/II/III large subunit: ilvB; acetolactate synthase I/III small subunit: ilvN.
(7) (S)-2-Aceto-2-hydroxybutanoate <=> (R)-3-Hydroxy-3-methyl-2-oxopentanoate (R05069, EC 1.1.1.86). Catalysed by ketol-acid reductoisomerase: ilvC.
(8) (R)-3-Hydroxy-3-methyl-2-oxopentanoate => (R)-2,3-Dihydroxy-3-methylpentanoate. (R)-2,3-Dihydroxy-3-methylpentanoate + NADP+ <=> (R)-3-Hydroxy-3-methyl-2-oxopentanoate + NADPH + H+ (R05068, EC 1.1.1.86). Catalysed by ketol-acid reductoisomerase: ilvC.
(9) (R)-2,3-Dihydroxy-3-methylpentanoate => (S)-3-Methyl-2-oxopentanoic acid. (R)-2,3-Dihydroxy-3-methylpentanoate <=> (S)-3-Methyl-2-oxopentanoic acid + H2O (R05070, EC 4.2.1.9). Catalysed by dihydroxy-acid dehydratase: ilvD.
(10) (S)-3-Methyl-2-oxopentanoic acid <=> L-Isoleucine. L-Isoleucine + 2-Oxoglutarate <=> (S)-3-Methyl-2-oxopentanoic acid + L-Glutamate (R02199, EC 2.6.1.42). Catalysed by branched-chain amino acid aminotransferase: OKW85_05780.

## Reaction sequence 2 (genes listed for only part of it)
(1) L-Aspartate => 4-Phospho-L-aspartate. ATP + L-Aspartate <=> ADP + 4-Phospho-L-aspartate (R00480, EC 2.7.2.4). Catalysed by aspartate kinase: OKW85_03810.
(2) 4-Phospho-L-aspartate => L-Aspartate 4-semialdehyde. L-Aspartate 4-semialdehyde + Orthophosphate + NADP+ <=> 4-Phospho-L-aspartate + NADPH + H+ (R02291, EC 1.2.1.11). Catalysed by aspartate-semialdehyde dehydrogenase: OKW85_04820.
(3) L-Aspartate 4-semialdehyde => L-Homoserine. L-Homoserine + NAD+ <=> L-Aspartate 4-semialdehyde + NADH + H+ (R01773, EC 1.1.1.3). Catalysed by homoserine dehydrogenase: OKW85_04970. Alternatively: L-Homoserine + NADP+ <=> L-Aspartate 4-semialdehyde + NADPH + H+ (R01775, EC 1.1.1.3). Catalysed by homoserine dehydrogenase: OKW85_04970.
(4) L-Homoserine => O-Succinyl-L-homoserine. Succinyl-CoA + L-Homoserine <=> CoA + O-Succinyl-L-homoserine (R01777, EC 2.3.1.46). Catalysed by homoserine O-succinyltransferase/O-acetyltransferase: metA (OKW85_01430).
(5) O-Succinyl-L-homoserine => L-Cystathionine. O-Succinyl-L-homoserine + L-Cysteine <=> L-Cystathionine + Succinate (R03260, EC 2.5.1.48). Catalysed by cystathionine gamma-synthase: OKW85_01420.
(6) From the product of step 3: L-Homoserine => O-Phospho-L-homoserine. ATP + L-Homoserine <=> ADP + O-Phospho-L-homoserine (R01771, EC 2.7.1.39). Catalysed by homoserine kinase: thrB (OKW85_04965).
(7) O-Phospho-L-homoserine => L-Cystathionine. Reaction R13363. No gene is listed for this step.
(8) L-Cystathionine => L-Homocysteine. L-Cystathionine + H2O <=> L-Homocysteine + Ammonia + Pyruvate (R01286, EC 4.4.1.13). Catalysed by cysteine-S-conjugate beta-lyase: OKW85_01425, OKW85_09415.
(9) L-Homocysteine => L-Methionine. 5-Methyltetrahydrofolate + L-Homocysteine <=> Tetrahydrofolate + L-Methionine (R00946, EC 2.1.1.13). Catalysed by 5-methyltetrahydrofolate--homocysteine methyltransferase: OKW85_10050.

## Reaction sequence 3
(1) L-Aspartate => 4-Phospho-L-aspartate. Reaction R00480 (OKW85_03810), as in step 1 of reaction sequence 2.
(2) 4-Phospho-L-aspartate => L-Aspartate 4-semialdehyde. Reaction R02291 (OKW85_04820), as in step 2 of reaction sequence 2.
(3) L-Aspartate 4-semialdehyde => (2S,4S)-4-Hydroxy-2,3,4,5-tetrahydrodipicolinate. L-Aspartate 4-semialdehyde + Pyruvate <=> (2S,4S)-4-Hydroxy-2,3,4,5-tetrahydrodipicolinate + H2O (R10147, EC 4.3.3.7). Catalysed by 4-hydroxy-tetrahydrodipicolinate synthase: dapA (OKW85_04815).
(4) (2S,4S)-4-Hydroxy-2,3,4,5-tetrahydrodipicolinate => 2,3,4,5-Tetrahydrodipicolinate. 2,3,4,5-Tetrahydrodipicolinate + NAD+ + H2O <=> (2S,4S)-4-Hydroxy-2,3,4,5-tetrahydrodipicolinate + NADH + H+ (R04198, EC 1.17.1.8). Catalysed by 4-hydroxy-tetrahydrodipicolinate reductase: dapB (OKW85_04825). Alternatively: 2,3,4,5-Tetrahydrodipicolinate + NADP+ + H2O <=> (2S,4S)-4-Hydroxy-2,3,4,5-tetrahydrodipicolinate + NADPH + H+ (R04199, EC 1.17.1.8). Catalysed by 4-hydroxy-tetrahydrodipicolinate reductase: dapB.
(5) 2,3,4,5-Tetrahydrodipicolinate => LL-2,6-Diaminoheptanedioate. LL-2,6-Diaminoheptanedioate + 2-Oxoglutarate <=> 2,3,4,5-Tetrahydrodipicolinate + L-Glutamate + H2O (R07613, EC 2.6.1.83). Catalysed by LL-diaminopimelate aminotransferase: OKW85_01735.
(6) LL-2,6-Diaminoheptanedioate <=> meso-2,6-Diaminoheptanedioate (R02735, EC 5.1.1.7). Catalysed by diaminopimelate epimerase: dapF (OKW85_08265).
(7) meso-2,6-Diaminoheptanedioate => L-Lysine. meso-2,6-Diaminoheptanedioate <=> L-Lysine + CO2 (R00451, EC 4.1.1.20). Catalysed by diaminopimelate decarboxylase: OKW85_04300.

## Reaction sequence 4
(1) 5-Phospho-alpha-D-ribose 1-diphosphate => 1-(5-Phospho-D-ribosyl)-ATP. 1-(5-Phospho-D-ribosyl)-ATP + Diphosphate <=> ATP + 5-Phospho-alpha-D-ribose 1-diphosphate (R01071, EC 2.4.2.17). Catalysed by ATP phosphoribosyltransferase: hisG (OKW85_00705).
(2) 1-(5-Phospho-D-ribosyl)-ATP => Phosphoribosyl-AMP. 1-(5-Phospho-D-ribosyl)-ATP + H2O <=> Phosphoribosyl-AMP + Diphosphate (R04035, EC 3.6.1.31). Catalysed by phosphoribosyl-ATP pyrophosphohydrolase: hisE (OKW85_00735).
(3) Phosphoribosyl-AMP => 5-(5-Phospho-D-ribosylaminoformimino)-1-(5-phosphoribosyl)-imidazole-4-carboxamide. Phosphoribosyl-AMP + H2O <=> 5-(5-Phospho-D-ribosylaminoformimino)-1-(5-phosphoribosyl)-imidazole-4-carboxamide (R04037, EC 3.5.4.19). Catalysed by phosphoribosyl-AMP cyclohydrolase: hisI (OKW85_00730).
(4) 5-(5-Phospho-D-ribosylaminoformimino)-1-(5-phosphoribosyl)-imidazole-4-carboxamide <=> N-(5'-Phospho-D-1'-ribulosylformimino)-5-amino-1-(5''-phospho-D-ribosyl)-4-imidazolecarboxamide (R04640, EC 5.3.1.16). Catalysed by phosphoribosylformimino-5-aminoimidazole carboxamide ribotide isomerase: hisA (OKW85_00720).
(5) N-(5'-Phospho-D-1'-ribulosylformimino)-5-amino-1-(5''-phospho-D-ribosyl)-4-imidazolecarboxamide => D-erythro-1-(Imidazol-4-yl)glycerol 3-phosphate. N-(5'-Phospho-D-1'-ribulosylformimino)-5-amino-1-(5''-phospho-D-ribosyl)-4-imidazolecarboxamide + L-Glutamine <=> D-erythro-1-(Imidazol-4-yl)glycerol 3-phosphate + 1-(5'-Phosphoribosyl)-5-amino-4-imidazolecarboxamide + L-Glutamate (R04558, EC 4.3.2.10). Catalysed by imidazole glycerol-phosphate synthase subunit HisF: hisF (OKW85_00725), hisF (OKW85_00750); imidazole glycerol-phosphate synthase subunit HisH: hisH (OKW85_00745).
(6) D-erythro-1-(Imidazol-4-yl)glycerol 3-phosphate => 3-(Imidazol-4-yl)-2-oxopropyl phosphate. D-erythro-1-(Imidazol-4-yl)glycerol 3-phosphate <=> 3-(Imidazol-4-yl)-2-oxopropyl phosphate + H2O (R03457, EC 4.2.1.19). Catalysed by imidazoleglycerol-phosphate dehydratase: hisB (OKW85_00715).
(7) 3-(Imidazol-4-yl)-2-oxopropyl phosphate => L-Histidinol phosphate. L-Histidinol phosphate + 2-Oxoglutarate <=> 3-(Imidazol-4-yl)-2-oxopropyl phosphate + L-Glutamate (R03243, EC 2.6.1.9). Catalysed by histidinol-phosphate aminotransferase: hisC (OKW85_00740).
(8) L-Histidinol phosphate => L-Histidinol. L-Histidinol phosphate + H2O <=> L-Histidinol + Orthophosphate (R03013, EC 3.1.3.15). Catalysed by histidinol-phosphatase (PHP family): hisJ (OKW85_00650).
(9) L-Histidinol => L-Histidinal. L-Histidinol + NAD+ <=> L-Histidinal + NADH + H+ (R03012, EC 1.1.1.23). Catalysed by histidinol dehydrogenase: hisD (OKW85_00710).
(10) L-Histidinal => L-Histidine. L-Histidinal + H2O + NAD+ <=> L-Histidine + NADH + H+ (R01163, EC 1.1.1.23). Catalysed by histidinol dehydrogenase: hisD.

## Reaction sequence 5
(1) Chorismate => Anthranilate. Chorismate + Ammonia <=> Anthranilate + Pyruvate + H2O (R00985, EC 4.1.3.27). Catalysed by anthranilate synthase component I: OKW85_00895; anthranilate synthase component II: OKW85_00900. Alternatively: Chorismate + L-Glutamine <=> Anthranilate + Pyruvate + L-Glutamate (R00986, EC 4.1.3.27). Catalysed by anthranilate synthase component I: OKW85_00895; anthranilate synthase component II: OKW85_00900.
(2) Anthranilate => N-(5-Phospho-D-ribosyl)anthranilate. N-(5-Phospho-D-ribosyl)anthranilate + Diphosphate <=> Anthranilate + 5-Phospho-alpha-D-ribose 1-diphosphate (R01073, EC 2.4.2.18). Catalysed by anthranilate phosphoribosyltransferase: trpD (OKW85_00905).
(3) N-(5-Phospho-D-ribosyl)anthranilate <=> 1-(2-Carboxyphenylamino)-1-deoxy-D-ribulose 5-phosphate (R03509, EC 5.3.1.24). Catalysed by indole-3-glycerol phosphate synthase / phosphoribosylanthranilate isomerase: trpCF (OKW85_00910).
(4) 1-(2-Carboxyphenylamino)-1-deoxy-D-ribulose 5-phosphate => Indoleglycerol phosphate. 1-(2-Carboxyphenylamino)-1-deoxy-D-ribulose 5-phosphate <=> Indoleglycerol phosphate + CO2 + H2O (R03508, EC 4.1.1.48). Catalysed by indole-3-glycerol phosphate synthase / phosphoribosylanthranilate isomerase: trpCF.
(5) Indoleglycerol phosphate => L-Tryptophan. L-Serine + Indoleglycerol phosphate <=> L-Tryptophan + D-Glyceraldehyde 3-phosphate + H2O (R02722, EC 4.2.1.20). Catalysed by tryptophan synthase alpha chain: trpA (OKW85_00920); tryptophan synthase beta chain: trpB (OKW85_00915).

## Reaction sequence 6
(1) Glycerone phosphate <=> D-Glyceraldehyde 3-phosphate. D-Glyceraldehyde 3-phosphate <=> Glycerone phosphate (R01015, EC 5.3.1.1). Catalysed by triosephosphate isomerase (TIM): tpiA (OKW85_04010).
(2) D-Glyceraldehyde 3-phosphate <=> 3-Phospho-D-glyceroyl phosphate. D-Glyceraldehyde 3-phosphate + Orthophosphate + NAD+ <=> 3-Phospho-D-glyceroyl phosphate + NADH + H+ (R01061, EC 1.2.1.12). Catalysed by glyceraldehyde 3-phosphate dehydrogenase (phosphorylating): gap (OKW85_04000).
(3) 3-Phospho-D-glyceroyl phosphate <=> 3-Phospho-D-glycerate. ATP + 3-Phospho-D-glycerate <=> ADP + 3-Phospho-D-glyceroyl phosphate (R01512, EC 2.7.2.3). Catalysed by phosphoglycerate kinase: OKW85_04005.
(4) 3-Phospho-D-glycerate <=> 2-Phospho-D-glycerate. 2-Phospho-D-glycerate <=> 3-Phospho-D-glycerate (R01518, EC 5.4.2.12). Catalysed by 2,3-bisphosphoglycerate-independent phosphoglycerate mutase: gpmI (OKW85_04015).
(5) 2-Phospho-D-glycerate <=> Phosphoenolpyruvate. 2-Phospho-D-glycerate <=> Phosphoenolpyruvate + H2O (R00658, EC 4.2.1.11). Catalysed by enolase 1/2/3: eno (OKW85_04020).
(6) Phosphoenolpyruvate => Pyruvate. ATP + Pyruvate <=> ADP + Phosphoenolpyruvate (R00200, EC 2.7.1.40). Catalysed by pyruvate kinase: pyk (OKW85_07350).

## Reaction sequence 7
(1) D-Fructose 6-phosphate + D-Glyceraldehyde 3-phosphate <=> D-Erythrose 4-phosphate + D-Xylulose 5-phosphate (R01067, EC 2.2.1.1). Catalysed by transketolase: OKW85_05460, OKW85_05465.
(2) D-Erythrose 4-phosphate + D-Fructose 6-phosphate <=> Sedoheptulose 7-phosphate + D-Glyceraldehyde 3-phosphate. Sedoheptulose 7-phosphate + D-Glyceraldehyde 3-phosphate <=> D-Erythrose 4-phosphate + D-Fructose 6-phosphate (R08575, EC 2.2.1.2). Catalysed by transaldolase: fsa (OKW85_06910).
(3) Sedoheptulose 7-phosphate + D-Glyceraldehyde 3-phosphate <=> D-Ribose 5-phosphate + D-Xylulose 5-phosphate (R01641, EC 2.2.1.1). Catalysed by transketolase: OKW85_05460, OKW85_05465.
(4) D-Xylulose 5-phosphate <=> D-Ribulose 5-phosphate. D-Ribulose 5-phosphate <=> D-Xylulose 5-phosphate (R01529, EC 5.1.3.1). Catalysed by ribulose-phosphate 3-epimerase: rpe (OKW85_05185).
(5) D-Ribulose 5-phosphate <=> D-Ribose 5-phosphate. D-Ribose 5-phosphate <=> D-Ribulose 5-phosphate (R01056, EC 5.3.1.6). Catalysed by ribose 5-phosphate isomerase B: rpiB (OKW85_03980).

## Reaction sequence 8
(1) Chorismate <=> Prephenate (R01715, EC 5.4.99.5). Catalysed by chorismate mutase: OKW85_04975; chorismate mutase / prephenate dehydratase: OKW85_08620.
(2) Prephenate => Phenylpyruvate. Prephenate <=> Phenylpyruvate + H2O + CO2 (R01373, EC 4.2.1.51). Catalysed by chorismate mutase / prephenate dehydratase: OKW85_08620.
(3) Phenylpyruvate => L-Phenylalanine. L-Phenylalanine + 2-Oxoglutarate <=> Phenylpyruvate + L-Glutamate (R00694, EC 2.6.1.1, 2.6.1.57, 2.6.1.9). Catalysed by aspartate aminotransferase: OKW85_00320; histidinol-phosphate aminotransferase: hisC; aromatic-amino-acid transaminase: OKW85_03925.

## Reaction sequence 9
(1) L-Glutamate => L-Glutamyl 5-phosphate. ATP + L-Glutamate <=> ADP + L-Glutamyl 5-phosphate (R00239, EC 2.7.2.11). Catalysed by glutamate 5-kinase: proB (OKW85_05425).
(2) L-Glutamyl 5-phosphate => L-Glutamate 5-semialdehyde. L-Glutamate 5-semialdehyde + Orthophosphate + NADP+ <=> L-Glutamyl 5-phosphate + NADPH + H+ (R03313, EC 1.2.1.41). Catalysed by glutamate-5-semialdehyde dehydrogenase: OKW85_05420.
(3) L-Glutamate 5-semialdehyde => (S)-1-Pyrroline-5-carboxylate. L-Glutamate 5-semialdehyde <=> (S)-1-Pyrroline-5-carboxylate + H2O (R03314). Non-enzymatic.
(4) (S)-1-Pyrroline-5-carboxylate => L-Proline. L-Proline + NADP+ <=> (S)-1-Pyrroline-5-carboxylate + NADPH + H+ (R01251, EC 1.5.1.2). Catalysed by pyrroline-5-carboxylate reductase: proC (OKW85_07425).

## Reaction sequence 10
(1) Carbamoyl phosphate + L-Ornithine => L-Citrulline. Carbamoyl phosphate + L-Ornithine <=> Orthophosphate + L-Citrulline (R01398, EC 2.1.3.3). Catalysed by ornithine carbamoyltransferase: argF (OKW85_02750).
(2) L-Citrulline + L-Aspartate => N-(L-Arginino)succinate. ATP + L-Citrulline + L-Aspartate <=> AMP + Diphosphate + N-(L-Arginino)succinate (R01954, EC 6.3.4.5). Catalysed by argininosuccinate synthase: OKW85_08240.
(3) N-(L-Arginino)succinate => L-Arginine + Fumarate. N-(L-Arginino)succinate <=> Fumarate + L-Arginine (R01086, EC 4.3.2.1). Catalysed by argininosuccinate lyase: argH (OKW85_08235).

## Reaction sequence 11
(1) L-Serine => O-Acetyl-L-serine. L-Serine + Acetyl-CoA <=> O-Acetyl-L-serine + CoA (R00586, EC 2.3.1.30). Catalysed by serine O-acetyltransferase: OKW85_00795.
(2) O-Acetyl-L-serine + Hydrogen sulfide => L-Cysteine. O-Acetyl-L-serine + Hydrogen sulfide <=> L-Cysteine + Acetate (R00897, EC 2.5.1.47). Catalysed by cysteine synthase: cysK (OKW85_00790), cysK (OKW85_08300).

## Reaction sequence 12 (genes listed for only part of it)
(1) Phosphoenolpyruvate + D-Erythrose 4-phosphate => 2-Dehydro-3-deoxy-D-arabino-heptonate 7-phosphate. Phosphoenolpyruvate + D-Erythrose 4-phosphate + H2O <=> 2-Dehydro-3-deoxy-D-arabino-heptonate 7-phosphate + Orthophosphate (R01826, EC 2.5.1.54). Catalysed by 3-deoxy-7-phosphoheptulonate synthase: aroF (OKW85_08600).
(2) 2-Dehydro-3-deoxy-D-arabino-heptonate 7-phosphate => 3-Dehydroquinate. 2-Dehydro-3-deoxy-D-arabino-heptonate 7-phosphate <=> 3-Dehydroquinate + Orthophosphate (R03083, EC 4.2.3.4). Catalysed by 3-dehydroquinate synthase: aroB (OKW85_08605).
(3) 3-Dehydroquinate => 3-Dehydroshikimate. 3-Dehydroquinate <=> 3-Dehydroshikimate + H2O (R03084, EC 4.2.1.10). Catalysed by 3-dehydroquinate dehydratase I: aroD (OKW85_08640).
(4) 3-Dehydroshikimate => Shikimate. Reaction R02413. No gene is listed for this step.
(5) Shikimate => Shikimate 3-phosphate. ATP + Shikimate <=> ADP + Shikimate 3-phosphate (R02412, EC 2.7.1.71). Catalysed by shikimate kinase: OKW85_05535.
(6) Shikimate 3-phosphate => 5-O-(1-Carboxyvinyl)-3-phosphoshikimate. Phosphoenolpyruvate + Shikimate 3-phosphate <=> Orthophosphate + 5-O-(1-Carboxyvinyl)-3-phosphoshikimate (R03460, EC 2.5.1.19). Catalysed by 3-phosphoshikimate 1-carboxyvinyltransferase: aroA (OKW85_08610).
(7) 5-O-(1-Carboxyvinyl)-3-phosphoshikimate => Chorismate. 5-O-(1-Carboxyvinyl)-3-phosphoshikimate <=> Chorismate + Orthophosphate (R01714, EC 4.2.3.5). Catalysed by chorismate synthase: aroC (OKW85_08615).

## Reaction sequence 13 (genes listed for only part of it)
(1) L-Glutamate => N-Acetyl-L-glutamate. Reaction R00259. No gene is listed for this step.
(2) N-Acetyl-L-glutamate => N-Acetyl-L-glutamate 5-phosphate. ATP + N-Acetyl-L-glutamate <=> ADP + N-Acetyl-L-glutamate 5-phosphate (R02649, EC 2.7.2.8). Catalysed by acetylglutamate kinase: argB (OKW85_02760).
(3) N-Acetyl-L-glutamate 5-phosphate => N-Acetyl-L-glutamate 5-semialdehyde. N-Acetyl-L-glutamate 5-semialdehyde + Orthophosphate + NADP+ <=> N-Acetyl-L-glutamate 5-phosphate + NADPH + H+ (R03443, EC 1.2.1.38). Catalysed by N-acetyl-gamma-glutamyl-phosphate reductase: argC (OKW85_02755).
(4) N-Acetyl-L-glutamate 5-semialdehyde => N-Acetylornithine. N-Acetylornithine + 2-Oxoglutarate <=> N-Acetyl-L-glutamate 5-semialdehyde + L-Glutamate (R02283, EC 2.6.1.11). Catalysed by acetylornithine/N-succinyldiaminopimelate aminotransferase: OKW85_02765.
(5) N-Acetylornithine + Carbamoyl phosphate => N-Acetyl-L-citrulline. Reaction R07245. No gene is listed for this step.
(6) N-Acetyl-L-citrulline => L-Citrulline. Reaction R09107. No gene is listed for this step.
(7) L-Citrulline + L-Aspartate => N-(L-Arginino)succinate. Reaction R01954 (OKW85_08240), as in step 2 of reaction sequence 10.
(8) N-(L-Arginino)succinate => L-Arginine + Fumarate. Reaction R01086 (argH), as in step 3 of reaction sequence 10.

## Reaction sequence 14 (genes listed for only part of it)
(1) Pyruvate => (R)-2-Methylmalate. Reaction R07399. No gene is listed for this step.
(2) (R)-2-Methylmalate => 2-Methylmaleate. (R)-2-Methylmalate <=> 2-Methylmaleate + H2O (R03896, EC 4.2.1.35). Catalysed by 3-isopropylmalate/(R)-2-methylmalate dehydratase large subunit: leuC (OKW85_00460); 3-isopropylmalate/(R)-2-methylmalate dehydratase small subunit: OKW85_00465.
(3) 2-Methylmaleate => D-erythro-3-Methylmalate. 2-Methylmaleate + H2O <=> D-erythro-3-Methylmalate (R03898, EC 4.2.1.35). Catalysed by 3-isopropylmalate/(R)-2-methylmalate dehydratase large subunit: leuC; 3-isopropylmalate/(R)-2-methylmalate dehydratase small subunit: OKW85_00465.
(4) D-erythro-3-Methylmalate => 2-Oxobutanoate. 2-Oxobutanoate + CO2 + NADH + H+ <=> D-erythro-3-Methylmalate + NAD+ (R00994, EC 1.1.1.85). Catalysed by 3-isopropylmalate dehydrogenase: leuB (OKW85_00470).

## Reaction sequence 15 (genes listed for only part of it)
(1) D-Ribulose 5-phosphate + Formaldehyde <=> D-arabino-Hex-3-ulose 6-phosphate. Reaction R05338. No gene is listed for this step.
(2) D-arabino-Hex-3-ulose 6-phosphate <=> D-Fructose 6-phosphate. Reaction R05339. No gene is listed for this step.
(3) D-Fructose 6-phosphate <=> D-Fructose 1,6-bisphosphate. ATP + D-Fructose 6-phosphate <=> ADP + D-Fructose 1,6-bisphosphate (R00756, EC 2.7.1.11). Catalysed by 6-phosphofructokinase 1: OKW85_04090.
(4) D-Fructose 1,6-bisphosphate <=> D-Glyceraldehyde 3-phosphate. D-Fructose 1,6-bisphosphate <=> Glycerone phosphate + D-Glyceraldehyde 3-phosphate (R01068, EC 4.1.2.13). Catalysed by fructose-bisphosphate aldolase, class II: fba (OKW85_03680).

## Further reactions
N-Succinyl-2-L-amino-6-oxoheptanedioate => N-Succinyl-LL-2,6-diaminoheptanedioate. N-Succinyl-LL-2,6-diaminoheptanedioate + 2-Oxoglutarate <=> N-Succinyl-2-L-amino-6-oxoheptanedioate + L-Glutamate (R04475, EC 2.6.1.17). Catalysed by acetylornithine/N-succinyldiaminopimelate aminotransferase: OKW85_02765.
L-2-Amino-6-oxoheptanedioate => meso-2,6-Diaminoheptanedioate. meso-2,6-Diaminoheptanedioate + NADP+ + H2O <=> L-2-Amino-6-oxoheptanedioate + Ammonia + NADPH + H+ (R02755, EC 1.4.1.16). Catalysed by diaminopimelate dehydrogenase: OKW85_01730.
L-Threonine => 2-Oxobutanoate. L-Threonine <=> 2-Oxobutanoate + Ammonia (R00996, EC 4.3.1.19). Catalysed by threonine dehydratase: ilvA (OKW85_07480).
L-Methionine => S-Adenosyl-L-methionine. Orthophosphate + Diphosphate + S-Adenosyl-L-methionine <=> ATP + L-Methionine + H2O (R00177, EC 2.5.1.6). Catalysed by S-adenosylmethionine synthetase: metK (OKW85_05235).
O-Phospho-L-homoserine => L-Threonine. O-Phospho-L-homoserine + H2O <=> L-Threonine + Orthophosphate (R01466, EC 4.2.3.1). Catalysed by threonine synthase: thrC (OKW85_02900).
3-(4-Hydroxyphenyl)pyruvate => L-Tyrosine. L-Tyrosine + 2-Oxoglutarate <=> 3-(4-Hydroxyphenyl)pyruvate + L-Glutamate (R00734, EC 2.6.1.1, 2.6.1.57, 2.6.1.9). Catalysed by aspartate aminotransferase: OKW85_00320; histidinol-phosphate aminotransferase: hisC; aromatic-amino-acid transaminase: OKW85_03925.
Prephenate => L-Arogenate. Oxaloacetate + L-Arogenate <=> L-Aspartate + Prephenate (R01731, EC 2.6.1.57). Catalysed by aromatic-amino-acid transaminase: OKW85_03925.
Citrate <=> Isocitrate (R01324, EC 4.2.1.3). Catalysed by aconitate hydratase: OKW85_00870.
L-Arogenate => L-Phenylalanine. L-Arogenate <=> L-Phenylalanine + H2O + CO2 (R00691, EC 4.2.1.51). Catalysed by chorismate mutase / prephenate dehydratase: OKW85_08620.
D-Ribose 5-phosphate => 5-Phospho-alpha-D-ribose 1-diphosphate. ATP + D-Ribose 5-phosphate <=> AMP + 5-Phospho-alpha-D-ribose 1-diphosphate (R01049, EC 2.7.6.1). Catalysed by ribose-phosphate pyrophosphokinase: OKW85_06440.
Pyruvate => Oxaloacetate. ATP + Pyruvate + HCO3- <=> ADP + Orthophosphate + Oxaloacetate (R00344, EC 6.4.1.1). Catalysed by pyruvate carboxylase: OKW85_05730.
3-Methyl-2-oxobutanoic acid => alpha-Isopropylmalate. alpha-Isopropylmalate + CoA <=> Acetyl-CoA + 3-Methyl-2-oxobutanoic acid + H2O (R01213, EC 2.3.3.13). Catalysed by 2-isopropylmalate synthase: OKW85_00455.
alpha-Isopropylmalate => (2R,3S)-3-Isopropylmalate. (2R,3S)-3-Isopropylmalate <=> alpha-Isopropylmalate (R10170, EC 4.2.1.33). Catalysed by 3-isopropylmalate/(R)-2-methylmalate dehydratase large subunit: leuC; 3-isopropylmalate/(R)-2-methylmalate dehydratase small subunit: OKW85_00465.
(2R,3S)-3-Isopropylmalate => 4-Methyl-2-oxopentanoate. (2R,3S)-3-Isopropylmalate + NAD+ <=> 4-Methyl-2-oxopentanoate + CO2 + NADH + H+ (R10052, EC 1.1.1.85). Catalysed by 3-isopropylmalate dehydrogenase: leuB.
L-Aspartate <=> Oxaloacetate. L-Aspartate + 2-Oxoglutarate <=> Oxaloacetate + L-Glutamate (R00355, EC 2.6.1.1). Catalysed by aspartate aminotransferase: OKW85_00320.
L-Glutamate => L-Glutamine. ATP + L-Glutamate + Ammonia <=> ADP + Orthophosphate + L-Glutamine (R00253, EC 6.3.1.2). Catalysed by glutamine synthetase: OKW85_05015.
L-Glutamine => L-Glutamate. 2 L-Glutamate + NADP+ <=> L-Glutamine + 2-Oxoglutarate + NADPH + H+ (R00114, EC 1.4.1.13). Catalysed by glutamate synthase (NADPH) large chain: gltB (OKW85_08730); glutamate synthase (NADPH) small chain: OKW85_09410.
Glycine <=> L-Serine. 5,10-Methylenetetrahydrofolate + Glycine + H2O <=> Tetrahydrofolate + L-Serine (R00945, EC 2.1.2.1). Catalysed by glycine hydroxymethyltransferase: OKW85_03985.
L-Serine => Pyruvate. L-Serine <=> Pyruvate + Ammonia (R00220, EC 4.3.1.17, 4.3.1.19). Catalysed by L-serine dehydratase: sdaAA (OKW85_07945), sdaAB (OKW85_07950); threonine dehydratase: ilvA.
(S)-1-Pyrroline-5-carboxylate => L-Proline. L-Proline + NAD+ <=> (S)-1-Pyrroline-5-carboxylate + NADH + H+ (R01248, EC 1.5.1.2). Catalysed by pyrroline-5-carboxylate reductase: proC.
O-Phospho-L-serine => L-Cysteine. O-Phospho-L-serine + Hydrogen sulfide <=> L-Cysteine + Orthophosphate (R07274, EC 2.5.1.47). Catalysed by cysteine synthase: cysK.
L-Histidinol => L-Histidine. L-Histidinol + 2 NAD+ + H2O <=> L-Histidine + 2 NADH + 2 H+ (R01158, EC 1.1.1.23). Catalysed by histidinol dehydrogenase: hisD.
L-Leucine <=> 4-Methyl-2-oxopentanoate. L-Leucine + 2-Oxoglutarate <=> 4-Methyl-2-oxopentanoate + L-Glutamate (R01090, EC 2.6.1.42). Catalysed by branched-chain amino acid aminotransferase: OKW85_05780.

This pathway is Biosynthesis of amino acids - Veillonella rogosae.
KEGG pathway vrg01230
Class: Pathway map

## Modules complete in this genome
Lysine biosynthesis, DAP dehydrogenase pathway, aspartate => lysine (M00526)
Lysine biosynthesis, DAP aminotransferase pathway, aspartate => lysine (M00527)
Valine/isoleucine biosynthesis, pyruvate => valine / 2-oxobutanoate => isoleucine (M00019)
Cysteine biosynthesis, serine => cysteine (M00021)
Tryptophan biosynthesis, chorismate => tryptophan (M00023)
Phenylalanine biosynthesis, chorismate => phenylpyruvate => phenylalanine (M00024)
Histidine biosynthesis, PRPP => histidine (M00026)
Glycolysis, core module involving three-carbon compounds (M00002)
PRPP biosynthesis, ribose-5P => PRPP (M00005)
Pentose phosphate pathway, non-oxidative phase, fructose-6P => ribose-5P (M00007)
Proline biosynthesis, glutamate => proline (M00015)
Methionine biosynthesis, aspartate => homoserine => methionine (M00017)
Threonine biosynthesis, aspartate => homoserine => threonine (M00018)
Isoleucine biosynthesis, threonine => 2-oxobutanoate => isoleucine (M00570)
Leucine biosynthesis, 2-oxoisovalerate => 2-oxoisocaproate (M00432)
Arginine biosynthesis, ornithine => arginine (M00844)
